Alanine, aspartate and glutamate metabolism in Saccharomyces cerevisiae S288C
Subsystem of Model Exported from COBRA Toolbox (hongzhonglu/yeast_GEM_multi_omics_analysis), a genome-scale metabolic model of Saccharomyces cerevisiae S288C. It holds 14 reactions and 15 genes.

- 1-pyrroline-5-carboxylate + 2 H2O + NAD -> H+ + L-glutamate + NADH in the cytoplasm. 1-pyrroline-5-carboxylate dehydrogenase, encoded by PUT2. rxnDirection curated (PR #227)
- 2-oxoglutarate + L-alanine <-> L-glutamate + pyruvate in the cytoplasm. L-alanine transaminase, encoded by ALT1.
- glyoxylate + L-alanine -> L-glycine + pyruvate in the cytoplasm. alanine glyoxylate aminotransferase, encoded by AGX1.
- 2-oxoglutarate + L-aspartate <-> L-glutamate + oxaloacetate in the cytoplasm. aspartate transaminase, encoded by AAT2.
- H2O + 2-Oxoglutaramate <-> 2-oxoglutarate + ammonium in the cytoplasm. Monoamide of a dicarboxylic acid amidohydrolase, encoded by NIT3. added after new annotation (PR #142)
- 2-oxoglutarate + gamma-aminobutyrate -> L-glutamate + succinic semialdehyde in the cytoplasm. 4-aminobutyrate transaminase, encoded by UGA1.
- 2-oxoglutarate + L-aspartate <-> L-glutamate + oxaloacetate in the cytoplasm. aspartate transaminase, encoded by AAT2.
- H+ + L-glutamate -> CO2 + gamma-aminobutyrate in the cytoplasm. glutamate decarboxylase, encoded by GAD1.
- H2O + L-glutamate + NAD -> 2-oxoglutarate + ammonium + H+ + NADH in the cytoplasm. glutamate dehydrogenase (NAD), encoded by GDH2.
- 2-oxoglutarate + ammonium + H+ + NADPH -> H2O + L-glutamate + NADP(+) in the cytoplasm. glutamate dehydrogenase (NADP), encoded by GDH3 or GDH1.
- ammonium + ATP + L-glutamate -> ADP + H+ + L-glutamine + phosphate in the cytoplasm. glutamine synthetase, encoded by GLN1.
- ATP + H2O + L-aspartate + L-glutamine -> AMP + diphosphate + H+ + L-asparagine + L-glutamate in the cytoplasm. asparagine synthase (glutamine-hydrolysing), encoded by ASN2 or ASN1.
- H2O + L-asparagine -> ammonium + L-aspartate in the cytoplasm. L-asparaginase, encoded by ASP1.
- H2O + NADP(+) + succinic semialdehyde -> 2 H+ + NADPH + succinate in the cytoplasm. succinate-semialdehyde dehydrogenase (NADP), encoded by UGA2.